AGORA2 Escherichia coli P0301867 4: Inositol phosphate metabolism
Organism: Escherichia coli P0301867 4
3 reactions and 1 gene.

1. Myo-Inositol 1-Phosphatase, EC 3.1.3.25
   H2O + 1D-myo-inositol 1-phosphate(2-) → myo-inositol + phosphate  (cytosol)
   Genes: ECP03018674_RS15545

2. Myo-Inositol 3-Phosphatase, EC 3.1.3.25
   H2O + 1D-myo-inositol 3-phosphate(2-) → myo-inositol + phosphate  (cytosol)
   Genes: ECP03018674_RS15545

3. Myo-Inositol 4-Phosphatase, EC 3.1.3.25
   H2O + 1D-myo-inositol 4-phosphate(2-) → myo-inositol + phosphate  (cytosol)
   Genes: ECP03018674_RS15545